Exchange and demand reactions in Haemophilus parainfluenzae ATCC 33392
Subsystem of 888828.3 (emmamglass/ProbioticsAndWomensHealth), a genome-scale metabolic model of Haemophilus parainfluenzae ATCC 33392. It holds 48 reactions.

Boundary reactions, extracellular, both ways: Mg; Folate; Nitrate; Pyridoxol; Co2+; L-Histidine; L-Tyrosine; Nicotinamide; Fe2+; Citrulline; Cl-; L-Methionine; L-Leucine; Inosine; Riboflavin; Thiamin; Trithionate; L-Glutamate; L-Phenylalanine; L-Valine; H2O; Na+; Nitrite; Ca2+; PAN; L-Proline; Deoxyuridine; Phosphate; K+; BIOT; Mn2+; L-Tryptophan; H+; Ubiquinol-8; D-mannose-6-phosphate; L-Alanine; L-Arginine; L-Asparagine; L-Aspartate; L-Cysteine; L-Glutamine; Glycine; L-Isoleucine; L-Lysine; L-Serine; L-Threonine; D-Glucose.
Boundary reactions, cytosol, leaves the system: Biomass.